Reactions with no subsystem in Shigella boydii CDC 3083-94 (part 3 of 3)
Subsystem of Shigella_2 (cgj-tang/MAMBO_MCMC_run), a genome-scale metabolic model of Shigella boydii CDC 3083-94. It holds 417 reactions and 288 genes.

reaction | equation | compartment | EC | gene rule | PMID
rxn05248_c0: FACOAL150(anteiso) | ATP + CoA + fa4 → PPi + AMP + fa4coa | cytosol_0 | 6.2.1.3 | fig|344609.11.peg.2286 | -
rxn08792_c0: lactate oxidation | L-Lactate + Ubiquinone-8 → Pyruvate + Ubiquinol-8 | cytosol_0 | 1.1.2.3 | fig|344609.11.peg.4422 | -
rxn10256_c0: isopentadecanoyl-Diacylglycerol kinase | ATP + 1,2-Diisopentadecanoyl-sn-glycerol ⇌ ADP + 1,2-diisopentadecanoyl-sn-glycerol 3-phosphate | cytosol_0 | 2.7.1.107 | fig|344609.11.peg.4958 | -
rxn10223_c0: isopentadecanoyl-phosphatidate cytidylyltransferase | CTP + 1,2-diisopentadecanoyl-sn-glycerol 3-phosphate ⇌ PPi + H+ + CDP-1,2-diisopentadecanoylglycerol | cytosol_0 | 2.7.7.41 | (fig|344609.11.peg.1789) or (fig|344609.11.peg.1785) or (fig|344609.11.peg.226) | -
rxn10229_c0: isopentadecanoyl-CDPdiacylglycerol-serine O-phosphatidyltransferase | L-Serine + CDP-1,2-diisopentadecanoylglycerol → CMP + 2 H+ + Diisopentadecanoylphosphatidylserine | cytosol_0 | 2.7.8.8 | fig|344609.11.peg.3263 | -
rxn10235_c0: isopentadecanoyl-phosphatidylserine decarboxylase | 2 H+ + Diisopentadecanoylphosphatidylserine ⇌ CO2 + Diisopentadecanoylphosphatidylethanolamine | cytosol_0 | 4.1.1.65 | fig|344609.11.peg.5121 | -
rxn08708_c0: LPS heptose kinase I (LPS core synthesis) | ATP + heptosyl-heptosyl-kdo2-lipidA ⇌ ADP + 4 H+ + phospho-heptosyl-heptosyl-kdo2-lipidA | cytosol_0 | - | fig|344609.11.peg.4446 | -
rxn08712_c0: heptosyltransferase III (LPS core synthesis) | ADP-L-glycero-D-manno-heptose + phospho-heptosyl-heptosyl-kdo2-lipidA ⇌ ADP + heptosyl-phospho-heptosyl-heptosyl-kdo2-lipidA | cytosol_0 | - | fig|344609.11.peg.4448 | -
rxn08709_c0: LPS heptose kinase II (LPS core synthesis) | ATP + heptosyl-phospho-heptosyl-heptosyl-kdo2-lipidA ⇌ ADP + H+ + phospho-heptosyl-phospho-heptosyl-heptosyl-kdo2-lipidA | cytosol_0 | - | fig|344609.11.peg.4443 | -
rxn08954_c0: 3-deoxy-D-manno-octulosonic acid transferase III (LPS core biosynthesis) | CMP-KDO + phospho-heptosyl-phospho-heptosyl-heptosyl-kdo2-lipidA → CMP + H+ + kdo-phospho-heptosyl-phospho-heptosyl-heptosyl-kdo2-lipidA | cytosol_0 | - | unknown gene | -
rxn09225_c0: rhamnosyltransferase I (LPS core biosynthesis) | 4 H+ + dTDP-rhamnose + kdo-phospho-heptosyl-phospho-heptosyl-heptosyl-kdo2-lipidA → dTDP + inner core oligosaccharide lipid A | cytosol_0 | - | unknown gene | -
rxn08618_c0: glucosyltransferase I (LPS core synthesis) | UDP-glucose + inner core oligosaccharide lipid A ⇌ UDP + 4 H+ + glucosyl-inner core oligosaccharide lipid A | cytosol_0 | - | fig|344609.11.peg.4447 | -
rxn08583_c0: galactosyltransferase I (LPS core synthesis) | UDP-glucose + glucosyl-inner core oligosaccharide lipid A → UDP + galactosyl-glucosyl-inner core oligosaccharide lipid A | cytosol_0 | - | unknown gene | -
rxn08619_c0: glucosyltransferase II (LPS core synthesis) | UDP-glucose + galactosyl-glucosyl-inner core oligosaccharide lipid A → UDP + glucosyl-galactosyl-glucosyl-inner core oligosaccharide lipid A | cytosol_0 | - | unknown gene | -
rxn08620_c0: glucosyltransferase III (LPS core synthesis) | UDP-glucose + glucosyl-galactosyl-glucosyl-inner core oligosaccharide lipid A ⇌ UDP + glucosyl-glucosyl-galactosyl-glucosyl-inner core oligosaccharide lipid A | cytosol_0 | - | fig|344609.11.peg.4442 | -
rxn08713_c0: heptosyltransferase IV (LPS core synthesis) | ADP-L-glycero-D-manno-heptose + glucosyl-glucosyl-galactosyl-glucosyl-inner core oligosaccharide lipid A → ADP + core oligosaccharide lipid A | cytosol_0 | - | unknown gene | -
rxn03848_c0: Biuret amidohydrolase | H2O + H+ + Biuret ⇌ CO2 + NH3 + Urea | cytosol_0 | 3.5.1.84 | fig|344609.11.peg.4029 | -
rxn00798_c0: D ribose aldose ketose isomerase | D-Ribose ⇌ D-Ribulose | cytosol_0 | 5.3.1.20 | fig|344609.11.peg.1626 | -
rxn08300_c0: diacylglycerol kinase (n-C18:1) | ATP + 1,2-Diacyl-sn-glycerol dioctadec-11-enoyl ⇌ ADP + 1,2-dioctadec-11-enoyl-sn-glycerol 3-phosphate | cytosol_0 | 2.7.1.107 | fig|344609.11.peg.4958 | -
rxn08312_c0: CDP-diacylglycerol synthetase (n-C18:1) | CTP + 1,2-dioctadec-11-enoyl-sn-glycerol 3-phosphate ⇌ PPi + H+ + CDP-1,2-dioctadec-11-enoylglycerol | cytosol_0 | 2.7.7.41 | (fig|344609.11.peg.226) or (fig|344609.11.peg.1785) or (fig|344609.11.peg.1789) | -
rxn08205_c0: CDP-Diacylglycerol pyrophostatase (n-C18:1) | H2O + CDP-1,2-dioctadec-11-enoylglycerol → CMP + H+ + 1,2-dioctadec-11-enoyl-sn-glycerol 3-phosphate | cytosol_0 | 3.6.1.26 | fig|344609.11.peg.4803 | -
rxn09211_c0: Phosphatidylserine syntase (n-C18:1) | L-Serine + CDP-1,2-dioctadec-11-enoylglycerol → CMP + 2 H+ + phosphatidylserine dioctadec-11-enoyl | cytosol_0 | 2.7.8.8 | fig|344609.11.peg.3263 | -
rxn09203_c0: Phosphatidylserine decarboxylase (n-C18:1) | 2 H+ + phosphatidylserine dioctadec-11-enoyl ⇌ CO2 + phosphatidylethanolamine dioctadec-11-enoyl | cytosol_0 | 4.1.1.65 | fig|344609.11.peg.5121 | -
rxn08297_c0: diacylglycerol kinase (n-C16:0) | ATP + 1,2-Diacyl-sn-glycerol dihexadecanoyl ⇌ ADP + 1,2-dihexadecanoyl-sn-glycerol 3-phosphate | cytosol_0 | 2.7.1.107 | fig|344609.11.peg.4958 | -
rxn08309_c0: CDP-diacylglycerol synthetase (n-C16:0) | CTP + 1,2-dihexadecanoyl-sn-glycerol 3-phosphate ⇌ PPi + H+ + CDP-1,2-dihexadecanoylglycerol | cytosol_0 | 2.7.7.41 | (fig|344609.11.peg.226) or (fig|344609.11.peg.1789) or (fig|344609.11.peg.1785) | -
rxn08202_c0: CDP-Diacylglycerol pyrophostatase (n-C16:0) | H2O + CDP-1,2-dihexadecanoylglycerol → CMP + H+ + 1,2-dihexadecanoyl-sn-glycerol 3-phosphate | cytosol_0 | 3.6.1.26 | fig|344609.11.peg.4803 | -
rxn09208_c0: Phosphatidylserine syntase (n-C16:0) | L-Serine + CDP-1,2-dihexadecanoylglycerol → CMP + 2 H+ + phosphatidylserine dihexadecanoyl | cytosol_0 | 2.7.8.8 | fig|344609.11.peg.3263 | -
rxn09200_c0: Phosphatidylserine decarboxylase (n-C16:0) | 2 H+ + phosphatidylserine dihexadecanoyl ⇌ CO2 + phosphatidylethanolamine dihexadecanoyl | cytosol_0 | 4.1.1.65 | fig|344609.11.peg.5121 | -
rxn10067_c0: FMN-dependent monooxygenase (hexanesulfonate) | O2 + FMNH2 + hexanesulfonate → H2O + FMN + H+ + Sulfite + hexanal | cytosol_0 | - | (fig|344609.11.peg.2635) or (fig|344609.11.peg.2636) | -
rxn05450_c0: 14-methyl-trans-pentadec-2-enoyl-ACP:NAD+ oxidoreductase (A-specific) | NADH + H+ + 14-methyl-trans-pentadec-2-enoyl-ACP → NAD + 14-methyl-pentadecanoyl-ACP | cytosol_0 | 1.3.1.0 | fig|344609.11.peg.1664 | -
rxn09997_c0: 4-amino-5-hydroxymethyl-2-methylpyrimidine synthetase | H2O + AIR ⇌ 0.5 O2 + Phosphate + H+ + Glycolaldehyde + Toxopyrimidine | cytosol_0 | - | fig|344609.11.peg.4887 | -
rxn03406_c0: Undecaprenyl-diphospho-N-acetylmuramoyl-(N-acetylglucosamine)- | ATP + NH3 + Undecaprenyl-diphospho-N-acetylmuramoyl-(N-acetylglucosamine)-L-alanyl-D-glutamyl-L-lysyl-D-alanyl-D-alanine → ADP + Phosphate + H+ + Undecaprenyl-diphospho-N-acetylmuramoyl-(N-acetylglucosamine)-L-alanyl-D-glutaminyl-L-lysyl-D-alanyl-D-alanine | cytosol_0 | 6.3.1.2 | fig|344609.11.peg.4743 | -
rxn05448_c0: 10-methyl-trans-undec-2-enoyl-ACP:NAD+ oxidoreductase (A-specific) | NADH + H+ + 10-methyl-trans-undec-2-enoyl-ACP → NAD + 10-methyl-undecanoyl-ACP | cytosol_0 | 1.3.1.0 | fig|344609.11.peg.1664 | -
rxn05446_c0: 6-methyl-trans-hept-2-enoyl-ACP:NAD+ oxidoreductase (A-specific) | NADH + H+ + 6-methyl-trans-hept-2-enoyl-ACP → NAD + 6-methyl-heptanoyl-ACP | cytosol_0 | 1.3.1.0 | fig|344609.11.peg.1664 | -
rxn09562_c0: guanylate kinase (GMP:dATP) | H+ + dATP + GMP ⇌ GDP + dADP | cytosol_0 | - | fig|344609.11.peg.4495 | -
rxn03282_c0: rxn03282 | NAD + 5beta-Cholestane-3alpha,7alpha,26-triol ⇌ NADH + H+ + 3alpha,7alpha-Dihydroxy-5beta-cholestan-26-al | cytosol_0 | 1.1.1.1 | (fig|344609.11.peg.1543) or (fig|344609.11.peg.1928) or (fig|344609.11.peg.5252) or (fig|344609.11.peg.4752) or (fig|344609.11.peg.4389) or (fig|344609.11.peg.1927) or (fig|344609.11.peg.1929) | -
rxn13784_c0: RNA transcription | → RNA transcription | cytosol_0 | - | unknown gene and (fig|344609.11.peg.3853) and (fig|344609.11.peg.4877) and unknown genes and (fig|344609.11.peg.4876) and (fig|344609.11.peg.4616) and unknown genes and (fig|344609.11.peg.3240) and (fig|344609.11.peg.4040) and (fig|344609.11.peg.2991) and (fig|344609.11.peg.3961) | -
rxn02936_c0: 3-Phospho-D-erythronate hydro-lyase | 3-Phospho-D-erythronate ⇌ H2O + Phosphoenol-4-deoxy-3-tetrulosonate | cytosol_0 | 4.2.1.11 | fig|344609.11.peg.2923 | -
rxn02584_c0: N-Methylhexanamide amidohydrolase | H2O + N-Methylhexanamide ⇌ Methanamine + Hexanoate | cytosol_0 | 3.5.1.39 | fig|344609.11.peg.3502 | -
rxn01133_c0: Acetyl-CoA:maltose O-acetyltransferase | Acetyl-CoA + Maltose → CoA + Acetyl-maltose | cytosol_0 | 2.3.1.79 | fig|344609.11.peg.460 | -
rxn12643_c0: aminopeptidase | H2O + Ala-Leu → L-Alanine + L-Leucine | cytosol_0 | 3.4.13.18 | (fig|344609.11.peg.217) or (fig|344609.11.peg.5258) or (fig|344609.11.peg.3047) or (fig|344609.11.peg.2641) or ((fig|344609.11.peg.2791) or (fig|344609.11.peg.5212)) or (fig|344609.11.peg.3204) or ((fig|344609.11.peg.2791) or (fig|344609.11.peg.5212)) | -
rxn02334_c0: 3',5'-Cyclic-nucleotide 5'-nucleotidohydrolase | H2O + 3',5'-Cyclic nucleotide ⇌ Nucleoside 5'-phosphate | cytosol_0 | 3.1.4.17 | fig|344609.11.peg.3811 | -
rxn05872_c0: Secondary_alcohol:NAD+ oxidoreductase | NAD + Secondary alcohol ⇌ NADH + H+ + Ketone | cytosol_0 | 1.1.1.1 | (fig|344609.11.peg.1543) or (fig|344609.11.peg.1929) or (fig|344609.11.peg.1927) or (fig|344609.11.peg.5252) or (fig|344609.11.peg.1928) or (fig|344609.11.peg.4752) or (fig|344609.11.peg.4389) | -
rxn05251_c0: FACOAL170(anteiso) | ATP + CoA + fa12 → PPi + AMP + fa12coa | cytosol_0 | 6.2.1.3 | fig|344609.11.peg.2286 | -
rxn12224_c0: 2-octaprenyl-6-methoxyphenol hydroxylase | O2 + 2-Octaprenyl-6-methoxyphenol → H2O + 2-Octaprenyl-6-methoxy-1,4-benzoquinone | cytosol_0 | - | fig|344609.11.peg.3662 | -
rxn13782_c0: Protein biosynthesis | → Protein biosynthesis | cytosol_0 | - | (fig|344609.11.peg.4060) and (fig|344609.11.peg.2163) and (fig|344609.11.peg.4050) and (fig|344609.11.peg.2644) and (fig|344609.11.peg.4128) and (fig|344609.11.peg.4042) and (fig|344609.11.peg.4044) and (fig|344609.11.peg.4043) and (fig|344609.11.peg.4030) and (fig|344609.11.peg.4078) and ((fig|344609.11.peg.5066) or (fig|344609.11.peg.3643)) and (fig|344609.11.peg.3850) and unknown gene and (fig|344609.11.peg.4873) and (fig|344609.11.peg.4062) and (fig|344609.11.peg.5161) and (fig|344609.11.peg.5163) and (fig|344609.11.peg.3965) and unknown gene and (fig|344609.11.peg.4875) and (fig|344609.11.peg.2471) and (fig|344609.11.peg.3900) and (fig|344609.11.peg.4054) and (fig|344609.11.peg.2021) and (fig|344609.11.peg.4452) and (fig|344609.11.peg.4063) and (fig|344609.11.peg.1223) and (fig|344609.11.peg.3943) and (fig|344609.11.peg.4824) and (fig|344609.11.peg.2164) and (fig|344609.11.peg.4059) and (fig|344609.11.peg.4064) and (fig|344609.11.peg.4052) and (fig|344609.11.peg.74) and (fig|344609.11.peg.5164) and (fig|344609.11.peg.4453) and (fig|344609.11.peg.4039) and (fig|344609.11.peg.4077) and unknown gene and (fig|344609.11.peg.4349) and (fig|344609.11.peg.4047) and (fig|344609.11.peg.4066) and (fig|344609.11.peg.4061) and (fig|344609.11.peg.71) and (fig|344609.11.peg.524) and (fig|344609.11.peg.4048) and (fig|344609.11.peg.4056) and (fig|344609.11.peg.4874) and (fig|344609.11.peg.4055) and (fig|344609.11.peg.3899) and (fig|344609.11.peg.3306) and (fig|344609.11.peg.3506) and (fig|344609.11.peg.4617) and (fig|344609.11.peg.2166) and (fig|344609.11.peg.3303) and (fig|344609.11.peg.955) and (fig|344609.11.peg.701) and (fig|344609.11.peg.3195) and (fig|344609.11.peg.3069) and (fig|344609.11.peg.2161) and (fig|344609.11.peg.4049) and (fig|344609.11.peg.4046) and (fig|344609.11.peg.2162) and (fig|344609.11.peg.5260) and (fig|344609.11.peg.4065) and (fig|344609.11.peg.4057) and (fig|344609.11.peg.4058) and (fig|344609.11.peg.2699) and (fig|344609.11.peg.4350) and (fig|344609.11.peg.239) and (fig|344609.11.peg.4041) and unknown gene and (fig|344609.11.peg.218) and (fig|344609.11.peg.4051) and (fig|344609.11.peg.3944) and (fig|344609.11.peg.2401) and (fig|344609.11.peg.4053) | -
rxn00721_c0: ATP:anthranilate N-adenylyltransferase | ATP + Anthranilate ⇌ PPi + H+ + N-Adenylylanthranilate | cytosol_0 | 2.7.7.55 | fig|344609.11.peg.216 | -
rxn00546_c0: D-Mannitol-1-phosphate:NAD+ 5-oxidoreductase | NAD + D-mannitol-1-phosphate ⇌ NADH + H+ + D-fructose-6-phosphate | cytosol_0 | 1.1.1.17 | (fig|344609.11.peg.4404) or (fig|344609.11.peg.4404) | -
rxn04043_c0: ADP:D-fructose-6-phosphate 1-phosphotransferase | ADP + D-fructose-6-phosphate ⇌ AMP + 2 H+ + D-fructose-1,6-bisphosphate | cytosol_0 | 2.7.1.146 | fig|344609.11.peg.4555 | -
rxn00547_c0: ATP:D-fructose 6-phosphotransferase | ATP + D-Fructose ⇌ ADP + H+ + D-fructose-6-phosphate | cytosol_0 | 2.7.1.1, 2.7.1.4 | fig|344609.11.peg.4468 | -
rxn00559_c0: D mannose 6 phosphate aldose ketose isomerase | D-mannose-6-phosphate ⇌ D-fructose-6-phosphate | cytosol_0 | 5.3.1.8 | (fig|344609.11.peg.1305) or (fig|344609.11.peg.1992) | -
rxn00558_c0: D glucose 6 phosphate aldose ketose isomerase | D-glucose-6-phosphate ⇌ D-fructose-6-phosphate | cytosol_0 | 5.3.1.9 | fig|344609.11.peg.4930 | -
rxn00550_c0: beta D fructose 2 6 bisphosphate 2 phosphohydrolase | H2O + D-Fructose 2,6-bisphosphate ⇌ Phosphate + 2 H+ + D-fructose-6-phosphate | cytosol_0 | 3.1.3.46 | (fig|344609.11.peg.5604) or (fig|344609.11.peg.488) or (fig|344609.11.peg.5547) | -
rxn10258_c0: isohexadecanoyl-Diacylglycerol kinase | ATP + 1,2-Diisohexadecanoyl-sn-glycerol ⇌ ADP + 1,2-diisohexadecanoyl-sn-glycerol 3-phosphate | cytosol_0 | 2.7.1.107 | fig|344609.11.peg.4958 | -
rxn10225_c0: isohexadecanoyl-phosphatidate cytidylyltransferase | CTP + 1,2-diisohexadecanoyl-sn-glycerol 3-phosphate ⇌ PPi + H+ + CDP-1,2-diisohexadecanoylglycerol | cytosol_0 | 2.7.7.41 | (fig|344609.11.peg.226) or (fig|344609.11.peg.1789) or (fig|344609.11.peg.1785) | -
rxn10231_c0: isohexadecanoyl-CDPdiacylglycerol-serine O-phosphatidyltransferase | L-Serine + CDP-1,2-diisohexadecanoylglycerol → CMP + 2 H+ + Diisohexadecanoylphosphatidylserine | cytosol_0 | 2.7.8.8 | fig|344609.11.peg.3263 | -
rxn10237_c0: isohexadecanoyl-phosphatidylserine decarboxylase | 2 H+ + Diisohexadecanoylphosphatidylserine ⇌ CO2 + Diisohexadecanoylphosphatidylethanolamine | cytosol_0 | 4.1.1.65 | fig|344609.11.peg.5121 | -
rxn08847_c0: Lysophospholipase L2 (2-acylglycerophosphoglycerol, n-C14:1) | H2O + 2-Acyl-sn-glycero-3-phosphoglycerol tetradec-7-enoyl → H+ + Glycerophosphoglycerol + tetradecenoate | cytosol_0 | 3.1.1.5 | fig|344609.11.peg.4694 | -
rxn00137_c0: Adenosine 3 5 bisphosphate 3 phosphohydrolase | H2O + Adenosine 3-5-bisphosphate → Phosphate + AMP | cytosol_0 | 3.1.3.7 | fig|344609.11.peg.5188 | -
rxn08470_c0: FMNH2-dependent monooxygenase (butanesulfonate) | O2 + FMNH2 + butanesulfonate → H2O + FMN + H+ + Sulfite + Butanal | cytosol_0 | 1.14.14.5 | (fig|344609.11.peg.2635) or (fig|344609.11.peg.2636) | -
rxn02737_c0: UDPglucosamine 4-epimerase | UDP-glucosamine ⇌ UDP-galactosamine | cytosol_0 | 5.1.3.16 | fig|344609.11.peg.768 | -
rxn01103_c0: 3-Phospho-D-glyceroyl phosphate phosphohydrolase | H2O + 1,3-Bisphospho-D-glycerate → Phosphate + H+ + 3-Phosphoglycerate | cytosol_0 | 3.6.1.7 | fig|344609.11.peg.2595 | -
rxn03816_c0: dTDP 4 oxo 2 6 dideoxy D glucose 5 epimerase | dTDP-4-oxo-2,6-dideoxy-alpha-D-glucose ⇌ dTDP-4-oxo-2,6-dideoxy-L-glucose | cytosol_0 | 5.1.3.- | fig|344609.11.peg.1326 | -
rxn08025_c0: Arbutin 6-phosphate glucohydrolase | H2O + Arbutin-6P ⇌ D-glucose-6-phosphate + Quinol | cytosol_0 | 3.2.1.86 | (fig|344609.11.peg.3484) or (fig|344609.11.peg.1842) or (fig|344609.11.peg.3656) | -
rxn09992_c0: 6 phospho beta glucosidase | H2O + Salicin-6P → D-glucose-6-phosphate + Saligenin | cytosol_0 | - | (fig|344609.11.peg.1842) or (fig|344609.11.peg.3656) or (fig|344609.11.peg.3484) | -
rxn02187_c0: 2-Acetolactate methylmutase | ALCTT ⇌ 2-Oxo-3-hydroxyisovalerate | cytosol_0 | 5.4.99.3 | fig|344609.11.peg.4542 | -
rxn01754_c0: ATP:erythritol 4-phosphotransferase | ATP + Phycite ⇌ ADP + D-Erythritol 4-phosphate | cytosol_0 | 2.7.1.27 | fig|344609.11.peg.4813 | -
rxn04132_c0: rxn04132 | H2O + 5-Hydroxyisourate → CO2 + H+ + (R)-Allantoin | cytosol_0 | - | unknown gene | -
rxn02576_c0: ATP:viomycin O-phosphotransferase | ATP + Viomycin ⇌ ADP + H+ + O-Phosphoviomycin | cytosol_0 | 2.7.1.103 | fig|344609.11.peg.4958 | -
rxn10257_c0: anteisopentadecanoyl-Diacylglycerol kinase | ATP + 1,2-Dianteisopentadecanoyl-sn-glycerol ⇌ ADP + 1,2-dianteisopentadecanoyl-sn-glycerol 3-phosphate | cytosol_0 | 2.7.1.107 | fig|344609.11.peg.4958 | -
rxn10224_c0: anteisopentadecanoyl-phosphatidate cytidylyltransferase | CTP + 1,2-dianteisopentadecanoyl-sn-glycerol 3-phosphate ⇌ PPi + H+ + CDP-1,2-dianteisopentadecanoylglycerol | cytosol_0 | 2.7.7.41 | (fig|344609.11.peg.1785) or (fig|344609.11.peg.1789) or (fig|344609.11.peg.226) | -
rxn10230_c0: anteisopentadecanoyl-CDPdiacylglycerol-serine O-phosphatidyltransferase | L-Serine + CDP-1,2-dianteisopentadecanoylglycerol → CMP + 2 H+ + Dianteisopentadecanoylphosphatidylserine | cytosol_0 | 2.7.8.8 | fig|344609.11.peg.3263 | -
rxn10236_c0: anteisopentadecanoyl-phosphatidylserine decarboxylase | 2 H+ + Dianteisopentadecanoylphosphatidylserine ⇌ CO2 + Dianteisopentadecanoylphosphatidylethanolamine | cytosol_0 | 4.1.1.65 | fig|344609.11.peg.5121 | -
rxn08840_c0: Lysophospholipase L2 (2-acylglycerophosphoethanolamine, n-C14:1) | H2O + 2-Acyl-sn-glycero-3-phosphoethanolamine tetradec-7-enoyl → H+ + Glycerophosphoethanolamine + tetradecenoate | cytosol_0 | 3.1.1.5 | fig|344609.11.peg.4694 | -
rxn06577_c0: NAD+:peptide-diphthamide N-(ADP-D-ribosyl)transferase | NAD + Diphthamide ⇌ H+ + Nicotinamide + EF-2 N-(ADP-D-ribosyl)diphthamide | cytosol_0 | 2.4.2.36 | fig|344609.11.peg.5379 | -
rxn00427_c0: methanol hydrogen peroxide oxidoreductase | H2O2 + Methanol ⇌ 2 H2O + Formaldehyde | cytosol_0 | 1.11.1.21, 1.11.1.6, 1.11.1.7 | (fig|344609.11.peg.4837) or (fig|344609.11.peg.4837) | -
rxn03618_c0: formaldehyde:NAD+ oxidoreductase (mycothiol-formylating) | NAD + Formaldehyde + Mycothiol ⇌ NADH + H+ + S-Formylmycothiol | cytosol_0 | 1.2.1.-, 1.2.1.66 | fig|344609.11.peg.4265 | -
rxn00905_c0: 2 dehydropantoate formaldehyde lyase 3 methyl 2 oxobutanoate forming | 2-Dehydropantoate ⇌ Formaldehyde + 3-Methyl-2-oxobutanoate | cytosol_0 | 2.1.2.11, 4.1.2.12 | fig|344609.11.peg.4900 | -
rxn06197_c0: ATP:protein-L-histidine N(pi)-phosphotransferase | ATP + Protein histidine ⇌ ADP + H+ + Protein N-pros-phosphohistidine | cytosol_0 | 2.7.13.1 | (fig|344609.11.peg.2959) or (fig|344609.11.peg.3572) | -
rxn05247_c0: FACOAL140(ISO) | ATP + CoA + fa1 → PPi + AMP + fa1coa | cytosol_0 | 6.2.1.3 | fig|344609.11.peg.2286 | -
rxn02693_c0: Dimethylallyl-diphosphate:aspulvinone-E dimethylallyltransferase | 2 DMAPP + Aspulvinone E ⇌ 2 PPi + 2 H+ + Aspulvinone H | cytosol_0 | 2.5.1.35 | fig|344609.11.peg.4960 | -
rxn06750_c0: rxn06750 | CMP-N-acetylneuraminate + GM2 ⇌ CMP + H+ + GD2 | cytosol_0 | 2.4.99.8 | fig|344609.11.peg.410 | -
rxn01049_c0: ATP:cellobiose 6-phosphotransferase | ATP + CELB ⇌ ADP + H+ + cellobiose 6-phoshate | cytosol_0 | 2.7.1.85 | fig|344609.11.peg.2452 | -
rxn00608_c0: 6 phospho beta D glucosyl 1 4 D glucose 6 phosphoglucohydrolase | H2O + cellobiose 6-phoshate → D-Glucose + D-glucose-6-phosphate | cytosol_0 | 3.2.1.86 | ((fig|344609.11.peg.1842) or (fig|344609.11.peg.3656) or (fig|344609.11.peg.3484)) or ((fig|344609.11.peg.3484) or (fig|344609.11.peg.3656) or (fig|344609.11.peg.1842)) | -
rxn00013_c0: D-Glucose-1-phosphate:D-glucose-1-phosphate 6-phosphotransferase | 2 H+ + 2 Glucose-1-phosphate ⇌ D-Glucose + D-glucose-1,6-biphosphate | cytosol_0 | 2.7.1.41 | fig|344609.11.peg.4312 | -
rxn00223_c0: D glucose aldose ketose isomerase | D-Glucose ⇌ D-Fructose | cytosol_0 | 5.3.1.5 | (fig|344609.11.peg.4341) or (fig|344609.11.peg.4930) | -
rxn08129_c0: Amylomaltase (maltohexaose) | Maltose + Maltohexaose ⇌ D-Glucose + Maltoheptaose | cytosol_0 | 2.4.1.25 | fig|344609.11.peg.4165 | -
rxn08943_c0: Maltodextrin phosphorylase (maltoheptaose) | Phosphate + Maltoheptaose ⇌ Glucose-1-phosphate + Maltohexaose | cytosol_0 | - | fig|344609.11.peg.4166 | -
rxn08941_c0: Maltodextrin phosphorylase (maltopentaose) | Phosphate + Maltopentaose ⇌ Glucose-1-phosphate + Maltotetraose | cytosol_0 | - | fig|344609.11.peg.4166 | -
rxn05740_c0: 1 4 alpha glucan branching enzyme | Phosphate + Glycogen ⇌ Glucose-1-phosphate + glycogen(n-1) | cytosol_0 | - | (fig|344609.11.peg.4166) or (fig|344609.11.peg.4270) | -
rxn08942_c0: Maltodextrin phosphorylase (maltohexaose) | Phosphate + Maltohexaose ⇌ Glucose-1-phosphate + Maltopentaose | cytosol_0 | - | fig|344609.11.peg.4166 | -
rxn08615_c0: glycogen synthase (ADPGlc) | ADPglucose + glycogen(n-1) ⇌ ADP + Glycogen | cytosol_0 | 2.4.1.21 | fig|344609.11.peg.4269 | -
rxn11599_c0: rxn11599 | H+ + Benzylpenicilloic acid ⇌ H2O + Penicillin G | cytosol_0 | 3.5.2.6 | fig|344609.11.peg.5109 | -
rxn08469_c0: FMNH2-dependent monooxygenase (ethanesulfonate) | O2 + FMNH2 + ethanesulfonate → H2O + FMN + H+ + Acetaldehyde + Sulfite | cytosol_0 | - | (fig|344609.11.peg.2635) or (fig|344609.11.peg.2636) | -
rxn03892_c0: PPTT | Isopentenyldiphosphate + pendp → PPi + H+ + all-trans-Hexaprenyl diphosphate | cytosol_0 | 2.5.1.-, 2.5.1.33 | fig|344609.11.peg.3942 | -
rxn03891_c0: trans-hexaprenyltranstransferase | Isopentenyldiphosphate + all-trans-Hexaprenyl diphosphate → PPi + H+ + all-trans-Heptaprenyl diphosphate | cytosol_0 | 2.5.1.-, 2.5.1.30 | fig|344609.11.peg.3942 | -
rxn12008_c0: rxn12008 | Isopentenyldiphosphate + all-trans-Heptaprenyl diphosphate → PPi + H+ + Farnesylfarnesylgeraniol | cytosol_0 | 2.5.1.- | fig|344609.11.peg.3942 | -
rxn05445_c0: 4-methyl-trans-pent-2-enoyl-ACP:NAD+ oxidoreductase (A-specific) | NADH + H+ + 4-methyl-trans-pent-2-enoyl-ACP → NAD + 4-methyl-pentanoyl-ACP | cytosol_0 | 1.3.1.0 | fig|344609.11.peg.1664 | -
rxn05449_c0: 12-methyl-trans-tridec-2-enoyl-ACP:NAD+ oxidoreductase (A-specific) | NADH + H+ + 12-methyl-trans-tridec-2-enoyl-ACP → NAD + 12-methyl-tridecanoyl-ACP | cytosol_0 | 1.3.1.0 | fig|344609.11.peg.1664 | -
rxn06870_c0: [Protein]-L-serine epimerase | Protein serine ⇌ [Protein]-D-serine | cytosol_0 | 5.1.1.16 | fig|344609.11.peg.4864 | -
rxn05252_c0: FACOAL170(ISO) | ATP + CoA + fa11 → PPi + AMP + fa11coa | cytosol_0 | 6.2.1.3 | fig|344609.11.peg.2286 | -
rxn02362_c0: cyclic 2,3-diphosphoglycerate synthase | ATP + DPG ⇌ ADP + Phosphate + H+ + cDPG | cytosol_0 | 4.6.1.- | fig|344609.11.peg.3447 | -
rxn06728_c0: CMP N acetylneuraminate alpha N acetylneuraminyl 2 3 beta D galactoside alpha 2 8 N acetylneuraminyltransferase | CMP-N-acetylneuraminate + alpha-N-Acetylneuraminyl-2,3-beta-D-galactosyl-R ⇌ CMP + H+ + alpha-N-Acetylneuraminyl-2,8-alpha-N-acetylneuraminyl-2,3-beta-D- galactosyl-R | cytosol_0 | 2.4.99.8 | fig|344609.11.peg.410 | -
rxn08808_c0: Lysophospholipase L1 (2-acylglycerophosphoethanolamine, n-C18:0) (periplasm) | H2O + H+ + L-2-Lysophosphatidylethanolamine → Glycerophosphoethanolamine + ocdca | cytosol_0 | 3.1.1.5 | fig|344609.11.peg.4694 | -
rxn03002_c0: S-Methyl-3-phospho-1-thio-D-glycerate phosphohydrolase | H2O + S-Methyl-3-phospho-1-thio-D-glycerate ⇌ Phosphate + H+ + S-Methyl-1-thio-D-glycerate | cytosol_0 | 3.1.3.14 | fig|344609.11.peg.4129 | -
rxn02391_c0: Lysolecithin 2,3-acylmutase | 3-Lysolecithin ⇌ 2-Lysolecithin | cytosol_0 | 5.4.1.1 | fig|344609.11.peg.3953 | -
rxn05249_c0: FACOAL150(ISO) | ATP + CoA + fa3 → PPi + AMP + fa3coa | cytosol_0 | 6.2.1.3 | fig|344609.11.peg.2286 | -
rxn01480_c0: 3-Hydroxy-2-methylpropanoate:NAD+ oxidoreductase | NAD + 3-Hydroxyisobutyrate ⇌ NADH + H+ + 3-Oxo-2-methylpropanoate | cytosol_0 | 1.1.1.31 | (fig|344609.11.peg.3012) or (fig|344609.11.peg.4721) | -
rxn01241_c0: Dihydrolipoamide:NAD+ oxidoreductase | NAD + Dihydrolipoamide ⇌ NADH + H+ + Lipoamide | cytosol_0 | 1.8.1.4 | (fig|344609.11.peg.163) or (fig|344609.11.peg.163) | -
rxn06690_c0: UDPgalactose D galactosyl 1 4 beta D glucosyl R beta 1 3 galactosyltransferase | UDP-galactose + D-Galactosyl-1,4-beta-D-glucosyl-R ⇌ UDP + D-Galactosyl-1,3-beta-D-galactosyl-1,4-beta-D-glucosyl-R | cytosol_0 | 2.4.1.179 | fig|344609.11.peg.233 | -
rxn08819_c0: Lysophospholipase L2 (2-acylglycerophosphotidate, n-C14:1) | H2O + 2-tetradec-7-enoyl-sn-glycerol 3-phosphate → 2 H+ + Glycerol-3-phosphate + tetradecenoate | cytosol_0 | 3.1.1.5 | fig|344609.11.peg.4694 | -
rxn08294_c0: diacylglycerol kinase (n-C12:0) | ATP + 1,2-Diacyl-sn-glycerol didodecanoyl ⇌ ADP + 1,2-didodecanoyl-sn-glycerol 3-phosphate | cytosol_0 | 2.7.1.107 | fig|344609.11.peg.4958 | -
rxn08306_c0: CDP-diacylglycerol synthetase (n-C12:0) | CTP + 1,2-didodecanoyl-sn-glycerol 3-phosphate ⇌ PPi + H+ + CDP-1,2-didodecanoylglycerol | cytosol_0 | 2.7.7.41 | (fig|344609.11.peg.226) or (fig|344609.11.peg.1789) or (fig|344609.11.peg.1785) | -
rxn09205_c0: Phosphatidylserine syntase (n-C12:0) | L-Serine + CDP-1,2-didodecanoylglycerol → CMP + 2 H+ + phosphatidylserine didodecanoyl | cytosol_0 | 2.7.8.8 | fig|344609.11.peg.3263 | -
rxn09197_c0: Phosphatidylserine decarboxylase (n-C12:0) | 2 H+ + phosphatidylserine didodecanoyl ⇌ CO2 + phosphatidylethanolamine didodecanoyl | cytosol_0 | 4.1.1.65 | fig|344609.11.peg.5121 | -
rxn08199_c0: CDP-Diacylglycerol pyrophostatase (n-C12:0) | H2O + CDP-1,2-didodecanoylglycerol → CMP + H+ + 1,2-didodecanoyl-sn-glycerol 3-phosphate | cytosol_0 | 3.6.1.26 | fig|344609.11.peg.4803 | -
rxn06624_c0: Aminoacyl-tRNA aminoacylhydrolase | H2O + N-Substituted aminoacyl-tRNA ⇌ H+ + tRNA + N-Substituted amino acid | cytosol_0 | 3.1.1.29 | fig|344609.11.peg.4690 | -
rxn08467_c0: FMNH2-dependent monooxygenase | O2 + FMNH2 + Isethionate → H2O + FMN + H+ + Sulfite + Glycolaldehyde | cytosol_0 | 1.14.14.5 | (fig|344609.11.peg.2636) or (fig|344609.11.peg.2635) | -
rxn05447_c0: 8-methyl-trans-non-2-enoyl-ACP:NAD+ oxidoreductase (A-specific) | NADH + H+ + 8-methyl-trans-non-2-enoyl-ACP → NAD + 8-methyl-nonanoyl-ACP | cytosol_0 | 1.3.1.0 | fig|344609.11.peg.1664 | -
rxn03409_c0: Undecaprenyl-diphospho-N-acetylmuramoyl-(N-acetylglucosamine)- | ATP + NH3 + Undecaprenyl-diphospho-N-acetylmuramoyl--N-acetylglucosamine-L-ala-D-glu-meso-2-6-diaminopimeloyl-D-ala-D-ala → ADP + Phosphate + H+ + Undecaprenyl-diphospho-N-acetylmuramoyl-(N-acetylglucosamine)-L-alanyl-D-glutaminyl-meso-2,6-diaminopimeloyl-D-alanyl-D-alanine | cytosol_0 | 6.3.1.2 | fig|344609.11.peg.4743 | -
rxn10052_c0: adenylate kinase (Inorganic triphosphate) | AMP + Triphosphate ⇌ ADP + PPi | cytosol_0 | - | fig|344609.11.peg.479 | -
rxn04133_c0: rxn04133 | H2O + 5-Hydroxyisourate → CO2 + H+ + Allantoin | cytosol_0 | - | unknown gene | -
rxn14167_c0: 2-Aminobut-2-enoate aminohydrolase (spontaneous) | H2O + 2-Aminobut-2-enoate ⇌ NH3 + 2-Oxobutyrate | cytosol_0 | 4.4.1.1, 4.4.1.11, 4.4.1.2 | fig|344609.11.peg.1160 | -
rxn02907_c0: 11-Deoxycorticosterone ketol-isomerase | DOC ⇌ 20-Hydroxy-3-oxopregn-4-en-21-al | cytosol_0 | 5.3.1.21 | fig|344609.11.peg.3379 | -
rxn00231_c0: Acetamide amidohydrolase | H2O + Acetamide → NH3 + Acetate | cytosol_0 | 3.5.1.4 | fig|344609.11.peg.265 | -
rxn06526_c0: protein dithiol NADP oxidoreductase | NADP + Protein dithiol ⇌ NADPH + H+ + Protein disulfide | cytosol_0 | 1.8.1.8 | fig|344609.11.peg.5093 | -
rxn00950_c0: Cystathionine L-homocysteine-lyase (deaminating) | H2O + Cystathionine → NH3 + Pyruvate + Homocysteine | cytosol_0 | 4.4.1.8 | fig|344609.11.peg.3779 | -
rxn05464_c0: trans-Octodec-2-enoyl-ACP:NAD+ oxidoreductase (A-specific) | NADH + H+ + trans-Octodec-2-enoyl-ACP → NAD + Octodecanoyl-ACP | cytosol_0 | 1.3.1.0 | fig|344609.11.peg.1664 | -
rxn01923_c0: 2-Methylpropanoyl-CoA:oxygen 2,3-oxidoreductase | O2 + 2 Isobutyryl-CoA → 2 H2O + 2 Methacrylyl-CoA | cytosol_0 | 1.3.99.2 | fig|344609.11.peg.267 | -
rxn10255_c0: isotetradecanoyl-Diacylglycerol kinase | ATP + 1,2-Diisotetradecanoyl-sn-glycerol ⇌ ADP + 1,2-diisotetradecanoyl-sn-glycerol 3-phosphate | cytosol_0 | 2.7.1.107 | fig|344609.11.peg.4958 | -
rxn10222_c0: isotetradecanoyl-phosphatidate cytidylyltransferase | CTP + 1,2-diisotetradecanoyl-sn-glycerol 3-phosphate ⇌ PPi + H+ + CDP-1,2-diisotetradecanoylglycerol | cytosol_0 | 2.7.7.41 | (fig|344609.11.peg.1789) or (fig|344609.11.peg.1785) or (fig|344609.11.peg.226) | -
rxn10228_c0: isotetradecanoyl-CDPdiacylglycerol-serine O-phosphatidyltransferase | L-Serine + CDP-1,2-diisotetradecanoylglycerol → CMP + 2 H+ + Diisotetradecanoylphosphatidylserine | cytosol_0 | 2.7.8.8 | fig|344609.11.peg.3263 | -
rxn10234_c0: isotetradecanoyl-phosphatidylserine decarboxylase | 2 H+ + Diisotetradecanoylphosphatidylserine ⇌ CO2 + Diisotetradecanoylphosphatidylethanolamine | cytosol_0 | 4.1.1.65 | fig|344609.11.peg.5121 | -
rxn06759_c0: rxn06759 | CMP-N-acetylneuraminate + GM1 ⇌ CMP + H+ + GD1b | cytosol_0 | 2.4.99.8 | fig|344609.11.peg.410 | -
rxn06517_c0: S-Alkyl-L-cysteine S-oxide alkyl-sulfenate-lyase | S-Alkyl-L-cysteine S-oxide ⇌ Dehydroalanine + Alkyl sulfenate | cytosol_0 | 4.4.1.4 | fig|344609.11.peg.3779 | -
rxn08295_c0: diacylglycerol kinase (n-C14:0) | ATP + 1,2-Diacyl-sn-glycerol ditetradecanoyl ⇌ ADP + 1,2-ditetradecanoyl-sn-glycerol 3-phosphate | cytosol_0 | 2.7.1.107 | fig|344609.11.peg.4958 | -
rxn08307_c0: CDP-diacylglycerol synthetase (n-C14:0) | CTP + 1,2-ditetradecanoyl-sn-glycerol 3-phosphate ⇌ PPi + H+ + CDP-1,2-ditetradecanoylglycerol | cytosol_0 | 2.7.7.41 | (fig|344609.11.peg.1789) or (fig|344609.11.peg.1785) or (fig|344609.11.peg.226) | -
rxn09206_c0: Phosphatidylserine syntase (n-C14:0) | L-Serine + CDP-1,2-ditetradecanoylglycerol → CMP + 2 H+ + phosphatidylserine ditetradecanoyl | cytosol_0 | 2.7.8.8 | fig|344609.11.peg.3263 | -
rxn09198_c0: Phosphatidylserine decarboxylase (n-C14:0) | 2 H+ + phosphatidylserine ditetradecanoyl ⇌ CO2 + phosphatidylethanolamine ditetradecanoyl | cytosol_0 | 4.1.1.65 | fig|344609.11.peg.5121 | -
rxn08200_c0: CDP-Diacylglycerol pyrophostatase (n-C14:0) | H2O + CDP-1,2-ditetradecanoylglycerol → CMP + H+ + 1,2-ditetradecanoyl-sn-glycerol 3-phosphate | cytosol_0 | 3.6.1.26 | fig|344609.11.peg.4803 | -
rxn11663_c0: 4-(phosphonooxy)threonine:NAD oxidoreductase | NAD + 4-(Phosphonooxy)-threonine ⇌ NADH + CO2 + 3-Amino-2-oxopropyl phosphate | cytosol_0 | 1.1.1.262 | fig|344609.11.peg.94 | -
rxn08298_c0: diacylglycerol kinase (n-C16:1) | ATP + 1,2-Diacyl-sn-glycerol dihexadec-9-enoyl ⇌ ADP + 1,2-dihexadec-9-enoyl-sn-glycerol 3-phosphate | cytosol_0 | 2.7.1.107 | fig|344609.11.peg.4958 | -
rxn08310_c0: CDP-diacylglycerol synthetase (n-C16:1) | CTP + 1,2-dihexadec-9-enoyl-sn-glycerol 3-phosphate ⇌ PPi + H+ + CDP-1,2-dihexadec-9-enoylglycerol | cytosol_0 | 2.7.7.41 | (fig|344609.11.peg.226) or (fig|344609.11.peg.1785) or (fig|344609.11.peg.1789) | -
rxn09209_c0: Phosphatidylserine syntase (n-C16:1) | L-Serine + CDP-1,2-dihexadec-9-enoylglycerol → CMP + 2 H+ + phosphatidylserine dihexadec-9-enoyl | cytosol_0 | 2.7.8.8 | fig|344609.11.peg.3263 | -
rxn09201_c0: Phosphatidylserine decarboxylase (n-C16:1) | 2 H+ + phosphatidylserine dihexadec-9-enoyl ⇌ CO2 + phosphatidylethanolamine dihexadec-9enoyl | cytosol_0 | 4.1.1.65 | fig|344609.11.peg.5121 | -
rxn08203_c0: CDP-Diacylglycerol pyrophostatase (n-C16:1) | H2O + CDP-1,2-dihexadec-9-enoylglycerol → CMP + H+ + 1,2-dihexadec-9-enoyl-sn-glycerol 3-phosphate | cytosol_0 | 3.6.1.26 | fig|344609.11.peg.4803 | -
rxn00730_c0: Malonyl-CoA:anthranilate N-malonyltransferase | Malonyl-CoA + Anthranilate ⇌ CoA + N-Malonylanthranilate | cytosol_0 | 2.3.1.113 | fig|344609.11.peg.215 | -
rxn06672_c0: biotin-carboxyl-carrier-protein:carbon-dioxide ligase (ADP-forming) | ATP + H2CO3 + Holo-[carboxylase] ⇌ ADP + Phosphate + H+ + Carboxybiotin-carboxyl-carrier protein | cytosol_0 | 6.3.4.14 | (fig|344609.11.peg.3621) and unknown gene and (fig|344609.11.peg.3620) and (fig|344609.11.peg.4866) | -
rxn06673_c0: Acetyl-CoA:carbon-dioxide ligase (ADP-forming) | Acetyl-CoA + Carboxybiotin-carboxyl-carrier protein → Malonyl-CoA + Holo-[carboxylase] | cytosol_0 | 6.4.1.2 | (fig|344609.11.peg.236) and (fig|344609.11.peg.2983) | -